Pathway: Metabolic pathways - Escherichia coli K-12 C3026 (part 4 of 10)
KEGG pathway ecoc01100
Organism: Escherichia coli K-12 C3026 (Prokaryotes > Bacteria > Enterobacteria > Escherichia)
Projected from a reference pathway through KEGG orthologs, so not all of it need apply to this organism.

[Pyridoxal phosphate biosynthesis, erythrose-4P => pyridoxal-P (module M00124, complete in this genome)]
(6) 3-Amino-2-oxopropyl phosphate <=> Pyridoxine phosphate. 3-Amino-2-oxopropyl phosphate + 1-Deoxy-D-xylulose 5-phosphate <=> Pyridoxine phosphate + Orthophosphate + 2 H2O (R05838, EC 2.6.99.2). Catalysed by pyridoxine 5-phosphate synthase: C3026_14205.
(7) Pyridoxine phosphate <=> Pyridoxal phosphate. Pyridoxine phosphate + Oxygen <=> Hydrogen peroxide + Pyridoxal phosphate (R00278, EC 1.4.3.5). Catalysed by pyridoxamine 5'-phosphate oxidase: C3026_09410.

[Lysine degradation, bacteria, L-lysine => succinate (module M00956, complete in this genome)]
(1) L-Lysine <=> Cadaverine. L-Lysine <=> Cadaverine + CO2 (R00462, EC 4.1.1.18). Catalysed by lysine decarboxylase: C3026_00855, C3026_22330.
(2) Cadaverine <=> 5-Aminopentanal. Cadaverine + 2-Oxoglutarate <=> 5-Aminopentanal + L-Glutamate (R12214, EC 2.6.1.82). Catalysed by putrescine aminotransferase: C3026_16785.
(3) 5-Aminopentanal <=> 5-Aminopentanoate. 5-Aminopentanal + NAD+ + H2O <=> 5-Aminopentanoate + NADH + H+ (R12215, EC 1.2.1.19). Catalysed by aminobutyraldehyde dehydrogenase: C3026_08400.
(4) 5-Aminopentanoate <=> 5-Oxopentanoate. 5-Aminopentanoate + 2-Oxoglutarate <=> 5-Oxopentanoate + L-Glutamate (R02274, EC 2.6.1.48). Catalysed by 4-aminobutyrate aminotransferase / (S)-3-amino-2-methylpropionate transaminase / 5-aminovalerate transaminase: C3026_14675.
(5) 5-Oxopentanoate <=> Glutarate. 5-Oxopentanoate + NAD+ + H2O <=> Glutarate + NADH + H+ (R02401, EC 1.2.1.20). Catalysed by succinate-semialdehyde dehydrogenase / glutarate-semialdehyde dehydrogenase: gabD (C3026_14670).
(6) Glutarate + 2-Oxoglutarate <=> (S)-2-Hydroxyglutarate + Succinate. Glutarate + 2-Oxoglutarate + Oxygen <=> (S)-2-Hydroxyglutarate + Succinate + CO2 (R12216, EC 1.14.11.64). Catalysed by glutarate dioxygenase: C3026_14660.
(7) (S)-2-Hydroxyglutarate <=> 2-Oxoglutarate. (S)-2-Hydroxyglutarate + Quinone <=> 2-Oxoglutarate + Hydroquinone (R12217, EC 1.1.5.13). Catalysed by (S)-2-hydroxyglutarate dehydrogenase: C3026_14665.

[UDP-MurNAc biosynthesis, Fru-6P => UDP-MurNAc (module M00995, complete in this genome)]
(1) D-Fructose 6-phosphate <=> D-Glucosamine 6-phosphate. L-Glutamine + D-Fructose 6-phosphate <=> L-Glutamate + D-Glucosamine 6-phosphate (R00768, EC 2.6.1.16). Catalysed by glutamine---fructose-6-phosphate transaminase (isomerizing): C3026_20210.
(2) D-Glucosamine 6-phosphate <=> alpha-D-Glucosamine 1-phosphate. alpha-D-Glucosamine 1-phosphate <=> D-Glucosamine 6-phosphate (R02060, EC 5.4.2.10). Catalysed by phosphoglucosamine mutase: glmM (C3026_17295).
(3) alpha-D-Glucosamine 1-phosphate <=> N-Acetyl-alpha-D-glucosamine 1-phosphate. Acetyl-CoA + alpha-D-Glucosamine 1-phosphate <=> CoA + N-Acetyl-alpha-D-glucosamine 1-phosphate (R05332, EC 2.3.1.157). Catalysed by bifunctional UDP-N-acetylglucosamine pyrophosphorylase / glucosamine-1-phosphate N-acetyltransferase: glmU (C3026_20215).
(4) N-Acetyl-alpha-D-glucosamine 1-phosphate <=> UDP-N-acetyl-alpha-D-glucosamine. UTP + N-Acetyl-alpha-D-glucosamine 1-phosphate <=> Diphosphate + UDP-N-acetyl-alpha-D-glucosamine (R00416, EC 2.7.7.23). Catalysed by bifunctional UDP-N-acetylglucosamine pyrophosphorylase / glucosamine-1-phosphate N-acetyltransferase: glmU.
(5) UDP-N-acetyl-alpha-D-glucosamine <=> UDP-N-acetyl-3-(1-carboxyvinyl)-D-glucosamine. Phosphoenolpyruvate + UDP-N-acetyl-alpha-D-glucosamine <=> UDP-N-acetyl-3-(1-carboxyvinyl)-D-glucosamine + Orthophosphate (R00660, EC 2.5.1.7). Catalysed by UDP-N-acetylglucosamine 1-carboxyvinyltransferase: C3026_17360.
(6) UDP-N-acetyl-3-(1-carboxyvinyl)-D-glucosamine <=> UDP-N-acetylmuramate. UDP-N-acetylmuramate + NAD+ <=> UDP-N-acetyl-3-(1-carboxyvinyl)-D-glucosamine + NADH + H+ (R03191, EC 1.3.1.98). Catalysed by UDP-N-acetylmuramate dehydrogenase: murB (C3026_21460). Alternatively: UDP-N-acetylmuramate + NADP+ <=> UDP-N-acetyl-3-(1-carboxyvinyl)-D-glucosamine + NADPH + H+ (R03192, EC 1.3.1.98). Catalysed by UDP-N-acetylmuramate dehydrogenase: murB.

[Tryptophan biosynthesis, chorismate => tryptophan (module M00023, complete in this genome)]
(1) Chorismate <=> Anthranilate. Chorismate + Ammonia <=> Anthranilate + Pyruvate + H2O (R00985, EC 4.1.3.27). Catalysed by anthranilate synthase component I: C3026_07415; anthranilate synthase/phosphoribosyltransferase: C3026_07410. Alternatively: Chorismate + L-Glutamine <=> Anthranilate + Pyruvate + L-Glutamate (R00986, EC 4.1.3.27). Catalysed by anthranilate synthase component I: C3026_07415; anthranilate synthase/phosphoribosyltransferase: C3026_07410.
(2) Anthranilate <=> N-(5-Phospho-D-ribosyl)anthranilate. N-(5-Phospho-D-ribosyl)anthranilate + Diphosphate <=> Anthranilate + 5-Phospho-alpha-D-ribose 1-diphosphate (R01073, EC 2.4.2.18). Catalysed by anthranilate synthase/phosphoribosyltransferase: C3026_07410.
(3) N-(5-Phospho-D-ribosyl)anthranilate <=> 1-(2-Carboxyphenylamino)-1-deoxy-D-ribulose 5-phosphate (R03509, EC 5.3.1.24). Catalysed by indole-3-glycerol phosphate synthase / phosphoribosylanthranilate isomerase: C3026_07405.
(4) 1-(2-Carboxyphenylamino)-1-deoxy-D-ribulose 5-phosphate <=> Indoleglycerol phosphate. 1-(2-Carboxyphenylamino)-1-deoxy-D-ribulose 5-phosphate <=> Indoleglycerol phosphate + CO2 + H2O (R03508, EC 4.1.1.48). Catalysed by indole-3-glycerol phosphate synthase / phosphoribosylanthranilate isomerase: C3026_07405.
(5) Indoleglycerol phosphate <=> L-Tryptophan. L-Serine + Indoleglycerol phosphate <=> L-Tryptophan + D-Glyceraldehyde 3-phosphate + H2O (R02722, EC 4.2.1.20). Catalysed by tryptophan synthase alpha chain: C3026_07395; tryptophan synthase beta chain: C3026_07400.

[De novo pyrimidine biosynthesis, glutamine (+ PRPP) => UMP (module M00051, complete in this genome)]
(1) L-Glutamine <=> Carbamoyl phosphate. 2 ATP + L-Glutamine + HCO3- + H2O <=> 2 ADP + Orthophosphate + L-Glutamate + Carbamoyl phosphate (R00575, EC 6.3.5.5). Catalysed by carbamoyl-phosphate synthase large subunit: carB (C3026_00170); carbamoyl-phosphate synthase small subunit: C3026_00165.
(2) Carbamoyl phosphate <=> N-Carbamoyl-L-aspartate. Carbamoyl phosphate + L-Aspartate <=> Orthophosphate + N-Carbamoyl-L-aspartate (R01397, EC 2.1.3.2). Catalysed by aspartate carbamoyltransferase catalytic subunit: C3026_22910; aspartate carbamoyltransferase regulatory subunit: C3026_22905.
(3) N-Carbamoyl-L-aspartate <=> (S)-Dihydroorotate. (S)-Dihydroorotate + H2O <=> N-Carbamoyl-L-aspartate (R01993, EC 3.5.2.3). Catalysed by dihydroorotase: C3026_06455.
(4) (S)-Dihydroorotate <=> Orotate. (S)-Dihydroorotate + Quinone <=> Orotate + Hydroquinone (R01868, EC 1.3.5.2). Catalysed by dihydroorotate dehydrogenase: C3026_05790.
(5) Orotate + 5-Phospho-alpha-D-ribose 1-diphosphate <=> Orotidine 5'-phosphate. Orotidine 5'-phosphate + Diphosphate <=> Orotate + 5-Phospho-alpha-D-ribose 1-diphosphate (R01870, EC 2.4.2.10). Catalysed by orotate phosphoribosyltransferase: pyrE (C3026_19735).
(6) Orotidine 5'-phosphate <=> UMP. Orotidine 5'-phosphate <=> UMP + CO2 (R00965, EC 4.1.1.23). Catalysed by orotidine-5'-phosphate decarboxylase: C3026_07520.

[Glyoxylate cycle (module M00012, complete in this genome)]
(1) Acetyl-CoA + Oxaloacetate <=> Citrate. Reaction R00351 (gltA, C3026_01630, C3026_24800), as in step 1 of module M00009.
(2) Citrate <=> cis-Aconitate. Reaction R01325 (C3026_03910, C3026_07495, C3026_00495), as in step 2 of module M00009.
(3) cis-Aconitate <=> Isocitrate. Reaction R01900 (C3026_03910, C3026_07495, C3026_00495), as in step 2 of module M00009.
(4) Isocitrate <=> Glyoxylate. Isocitrate <=> Succinate + Glyoxylate (R00479, EC 4.1.3.1). Catalysed by isocitrate/methylisocitrate lyase: C3026_21690.
(5) Acetyl-CoA + Glyoxylate <=> (S)-Malate. (S)-Malate + CoA <=> Acetyl-CoA + H2O + Glyoxylate (R00472, EC 2.3.3.9). Catalysed by malate synthase: C3026_16280, C3026_21685.
(6) (S)-Malate <=> Oxaloacetate. Reaction R00342 (C3026_17605), as in step 10 of module M00009.

[Und-P-alpha-L-Ara4N biosynthesis, UDP-Glc => UDP-L-Ara4FN => Und-P-alpha-L-Ara4N (module M00761, complete in this genome)]
(1) UDP-glucose <=> UDP-glucuronate. UDP-glucose + H2O + 2 NAD+ <=> UDP-glucuronate + 2 NADH + 2 H+ (R00286, EC 1.1.1.22). Catalysed by UDPglucose 6-dehydrogenase: C3026_11430.
(2) UDP-glucuronate <=> UDP-L-Ara4O. UDP-glucuronate + NAD+ <=> UDP-L-Ara4O + CO2 + NADH + H+ (R07658, EC 1.1.1.305). Catalysed by UDP-4-amino-4-deoxy-L-arabinose formyltransferase / UDP-glucuronic acid dehydrogenase (UDP-4-keto-hexauronic acid decarboxylating): C3026_12595.
(3) UDP-L-Ara4O <=> UDP-L-Ara4N. UDP-L-Ara4O + L-Glutamate <=> UDP-L-Ara4N + 2-Oxoglutarate (R07659, EC 2.6.1.87). Catalysed by UDP-4-amino-4-deoxy-L-arabinose-oxoglutarate aminotransferase: C3026_12585.
(4) UDP-L-Ara4N <=> UDP-L-Ara4FN. 10-Formyltetrahydrofolate + UDP-L-Ara4N <=> Tetrahydrofolate + UDP-L-Ara4FN (R07660, EC 2.1.2.13). Catalysed by UDP-4-amino-4-deoxy-L-arabinose formyltransferase / UDP-glucuronic acid dehydrogenase (UDP-4-keto-hexauronic acid decarboxylating): C3026_12595.
(5) UDP-L-Ara4FN <=> Undecaprenyl phosphate alpha-L-Ara4FN. UDP-L-Ara4FN + di-trans,poly-cis-Undecaprenyl phosphate <=> Undecaprenyl phosphate alpha-L-Ara4FN + UDP (R07661, EC 2.4.2.53). Catalysed by undecaprenyl-phosphate 4-deoxy-4-formamido-L-arabinose transferase: C3026_12590.
(6) Undecaprenyl phosphate alpha-L-Ara4FN <=> Undecaprenyl phosphate alpha-L-Ara4N. Undecaprenyl phosphate alpha-L-Ara4FN + H2O <=> Undecaprenyl phosphate alpha-L-Ara4N + Formate (R07662, EC 3.5.1.-). Catalysed by undecaprenyl phosphate-alpha-L-ara4FN deformylase: C3026_12600.

[Pyrimidine deoxyribonucleotide biosynthesis, UDP => dTTP (module M00938, complete in this genome)]
(1) UDP <=> dUDP. Reaction R02018 (C3026_12485, C3026_14740, C3026_12490, C3026_14745), as in step 7 of module M00053.
(2) dUDP <=> dUTP. Reaction R02331 (C3026_13960), as in step 8 of module M00053.
(3) dUTP <=> dUMP. dUTP + H2O <=> dUMP + Diphosphate (R02100, EC 3.6.1.23). Catalysed by dUTP diphosphatase: C3026_19725.
(4) dUMP <=> dTMP. dUMP + 5,10-Methylenetetrahydrofolate <=> Dihydrofolate + dTMP (R02101, EC 2.1.1.45). Catalysed by thymidylate synthase: C3026_15520.
(5) dTMP <=> dTDP. ATP + dTMP <=> ADP + dTDP (R02094, EC 2.7.4.9). Catalysed by dTMP kinase: C3026_06635.
(6) dTDP <=> dTTP. ATP + dTDP <=> ADP + dTTP (R02093, EC 2.7.4.6). Catalysed by nucleoside-diphosphate kinase: C3026_13960.

[Adenine ribonucleotide degradation, AMP => Urate (module M00958, complete in this genome)]
(1) AMP <=> IMP. Reaction R00181. No gene is listed for this step.
(2) IMP <=> Inosine. IMP + H2O <=> Inosine + Orthophosphate (R01126, EC 3.1.3.5, 3.1.3.-). Catalysed by 5'-nucleotidase: C3026_03355; 5'/3'-nucleotidase: surE (C3026_15090); 5'-nucleotidase / UDP-sugar diphosphatase: ushA (C3026_02360); GMP/IMP 5'-nucleotidase: C3026_18440.
(3) From the substrate of step 1: AMP <=> Adenosine. AMP + H2O <=> Adenosine + Orthophosphate (R00183, EC 3.1.3.5). Catalysed by 5'-nucleotidase: C3026_03355; 5'/3'-nucleotidase: surE; 5'-nucleotidase / UDP-sugar diphosphatase: ushA.
(4) Adenosine <=> Inosine. Adenosine + H2O <=> Inosine + Ammonia (R01560, EC 3.5.4.4). Catalysed by adenosine deaminase: C3026_09330; purine-nucleoside/S-methyl-5'-thioadenosine phosphorylase / adenosine deaminase: C3026_14370.
(5) Inosine <=> Hypoxanthine. Inosine + Orthophosphate <=> Hypoxanthine + alpha-D-Ribose 1-phosphate (R01863, EC 2.4.2.1). Catalysed by purine-nucleoside phosphorylase: C3026_13380; purine-nucleoside phosphorylase: deoD (C3026_23690); purine-nucleoside/S-methyl-5'-thioadenosine phosphorylase / adenosine deaminase: C3026_14370; purine/pyrimidine-nucleoside phosphorylase: C3026_01900.
(6) Hypoxanthine <=> Xanthine. Hypoxanthine + NAD+ + H2O <=> Xanthine + NADH + H+ (R01768, EC 1.17.1.4). Catalysed by xanthine dehydrogenase molybdenum-binding subunit: C3026_15725; xanthine dehydrogenase YagR molybdenum-binding subunit: C3026_01385, C3026_24020; xanthine dehydrogenase YagS FAD-binding subunit: C3026_01390, C3026_24025; xanthine dehydrogenase FAD-binding subunit: C3026_15730; xanthine dehydrogenase iron-sulfur-binding subunit: C3026_15735; xanthine dehydrogenase YagT iron-sulfur-binding subunit: C3026_01395, C3026_24030.
(7) Xanthine <=> Urate. Xanthine + NAD+ + H2O <=> Urate + NADH + H+ (R02103, EC 1.17.1.4). Catalysed by xanthine dehydrogenase molybdenum-binding subunit: C3026_15725; xanthine dehydrogenase YagR molybdenum-binding subunit: C3026_01385, C3026_24020; xanthine dehydrogenase YagS FAD-binding subunit: C3026_01390, C3026_24025; xanthine dehydrogenase FAD-binding subunit: C3026_15730; xanthine dehydrogenase iron-sulfur-binding subunit: C3026_15735; xanthine dehydrogenase YagT iron-sulfur-binding subunit: C3026_01395, C3026_24030.

[Ornithine biosynthesis, glutamate => ornithine (module M00028, complete in this genome)]
(1) L-Glutamate <=> N-Acetyl-L-glutamate. Acetyl-CoA + L-Glutamate <=> CoA + N-Acetyl-L-glutamate (R00259, EC 2.3.1.1). Catalysed by amino-acid N-acetyltransferase: C3026_15475.
(2) N-Acetyl-L-glutamate <=> N-Acetyl-L-glutamate 5-phosphate. ATP + N-Acetyl-L-glutamate <=> ADP + N-Acetyl-L-glutamate 5-phosphate (R02649, EC 2.7.2.8). Catalysed by acetylglutamate kinase: C3026_21395.
(3) N-Acetyl-L-glutamate 5-phosphate <=> N-Acetyl-L-glutamate 5-semialdehyde. N-Acetyl-L-glutamate 5-semialdehyde + Orthophosphate + NADP+ <=> N-Acetyl-L-glutamate 5-phosphate + NADPH + H+ (R03443, EC 1.2.1.38). Catalysed by N-acetyl-gamma-glutamyl-phosphate reductase: C3026_21390.
(4) N-Acetyl-L-glutamate 5-semialdehyde <=> N-Acetylornithine. N-Acetylornithine + 2-Oxoglutarate <=> N-Acetyl-L-glutamate 5-semialdehyde + L-Glutamate (R02283, EC 2.6.1.11). Catalysed by acetylornithine/N-succinyldiaminopimelate aminotransferase: argD.
(5) N-Acetylornithine <=> L-Ornithine. N-Acetylornithine + H2O <=> Acetate + L-Ornithine (R00669, EC 3.5.1.16). Catalysed by acetylornithine deacetylase: C3026_21385.

[Guanine ribonucleotide biosynthesis, IMP => GDP,GTP (module M00050, complete in this genome)]
(1) IMP <=> Xanthosine 5'-phosphate. IMP + NAD+ + H2O <=> Xanthosine 5'-phosphate + NADH + H+ (R01130, EC 1.1.1.205). Catalysed by IMP dehydrogenase: C3026_13910.
(2) Xanthosine 5'-phosphate <=> GMP. ATP + Xanthosine 5'-phosphate + Ammonia <=> AMP + Diphosphate + GMP (R01230, EC 6.3.5.2). Catalysed by GMP synthase (glutamine-hydrolysing): guaA (C3026_13905). Alternatively: ATP + Xanthosine 5'-phosphate + L-Glutamine + H2O <=> AMP + Diphosphate + GMP + L-Glutamate (R01231, EC 6.3.5.2). Catalysed by GMP synthase (glutamine-hydrolysing): guaA.
(3) GMP <=> GDP. ATP + GMP <=> ADP + GDP (R00332, EC 2.7.4.8). Catalysed by guanylate kinase: gmk (C3026_19765).
(4) GDP <=> GTP. ATP + GDP <=> ADP + GTP (R00330, EC 2.7.4.6). Catalysed by nucleoside-diphosphate kinase: C3026_13960.

[Pyrimidine ribonucleotide biosynthesis, UMP => UDP/UTP,CDP/CTP (module M00052, complete in this genome)]
(1) UMP <=> UDP. ATP + UMP <=> ADP + UDP (R00158, EC 2.7.4.22). Catalysed by uridylate kinase: C3026_00780.
(2) UDP <=> UTP. ATP + UDP <=> ADP + UTP (R00156, EC 2.7.4.6). Catalysed by nucleoside-diphosphate kinase: C3026_13960.
(3) UTP <=> CTP. ATP + UTP + Ammonia <=> ADP + Orthophosphate + CTP (R00571, EC 6.3.4.2). Catalysed by CTP synthase: pyrG (C3026_15275). Alternatively: ATP + UTP + L-Glutamine + H2O <=> ADP + Orthophosphate + CTP + L-Glutamate (R00573, EC 6.3.4.2). Catalysed by CTP synthase: pyrG.
(4) CTP <=> CDP. ATP + CDP <=> ADP + CTP (R00570, EC 2.7.4.6). Catalysed by nucleoside-diphosphate kinase: C3026_13960.

[GABA biosynthesis, prokaryotes, putrescine => GABA (module M00136, complete in this genome)]
(1) Putrescine <=> gamma-L-Glutamylputrescine. ATP + L-Glutamate + Putrescine <=> ADP + Orthophosphate + gamma-L-Glutamylputrescine (R07414, EC 6.3.1.11). Catalysed by gamma-glutamylputrescine synthase: C3026_07615.
(2) gamma-L-Glutamylputrescine <=> gamma-Glutamyl-gamma-aminobutyraldehyde. gamma-L-Glutamylputrescine + H2O + Oxygen <=> gamma-Glutamyl-gamma-aminobutyraldehyde + Ammonia + Hydrogen peroxide (R07415, EC 1.4.3.-). Catalysed by gamma-glutamylputrescine oxidase: C3026_07635.
(3) gamma-Glutamyl-gamma-aminobutyraldehyde <=> 4-(L-gamma-Glutamylamino)butanoate. gamma-Glutamyl-gamma-aminobutyraldehyde + NAD+ + H2O <=> 4-(L-gamma-Glutamylamino)butanoate + NADH + H+ (R07417, EC 1.2.1.99). Catalysed by 4-(gamma-glutamylamino)butanal dehydrogenase: C3026_07630. Alternatively: gamma-Glutamyl-gamma-aminobutyraldehyde + NADP+ + H2O <=> 4-(L-gamma-Glutamylamino)butanoate + NADPH + H+ (R07418, EC 1.2.1.99). Catalysed by 4-(gamma-glutamylamino)butanal dehydrogenase: C3026_07630.
(4) 4-(L-gamma-Glutamylamino)butanoate <=> 4-Aminobutanoate. 4-(L-gamma-Glutamylamino)butanoate + H2O <=> 4-Aminobutanoate + L-Glutamate (R07419, EC 3.5.1.94). Catalysed by gamma-glutamyl-gamma-aminobutyrate hydrolase: puuD (C3026_07620).

[Glucuronate degradation, glucuronate => pyruvate + glyceraldehyde-3P (module M00061, complete in this genome)]
(1) D-Glucuronate <=> D-Fructuronate (R01482, EC 5.3.1.12). Catalysed by glucuronate isomerase: C3026_16885.
(2) D-Fructuronate <=> D-Mannonate. D-Mannonate + NAD+ <=> D-Fructuronate + NADH + H+ (R02454, EC 1.1.1.57). Catalysed by fructuronate reductase: C3026_08905, C3026_23355.
(3) D-Mannonate <=> 2-Dehydro-3-deoxy-D-gluconate. D-Mannonate <=> 2-Dehydro-3-deoxy-D-gluconate + H2O (R05606, EC 4.2.1.8). Catalysed by mannonate dehydratase: C3026_23350; mannonate dehydratase: C3026_09115.
(4) 2-Dehydro-3-deoxy-D-gluconate <=> 2-Dehydro-3-deoxy-6-phospho-D-gluconate. ATP + 2-Dehydro-3-deoxy-D-gluconate <=> ADP + 2-Dehydro-3-deoxy-6-phospho-D-gluconate (R01541, EC 2.7.1.45). Catalysed by 2-dehydro-3-deoxygluconokinase: C3026_19105.
(5) 2-Dehydro-3-deoxy-6-phospho-D-gluconate <=> Pyruvate + D-Glyceraldehyde 3-phosphate. 2-Dehydro-3-deoxy-6-phospho-D-gluconate <=> D-Glyceraldehyde 3-phosphate + Pyruvate (R05605, EC 4.1.2.14). Catalysed by 2-dehydro-3-deoxyphosphogluconate aldolase / (4S)-4-hydroxy-2-oxoglutarate aldolase: C3026_10540.

[ADP-LDmanHep biosynthesis, sedoheptulose-7P => ADP-LDmanHep (module M00064, complete in this genome)]
(1) Sedoheptulose 7-phosphate <=> D-glycero-beta-D-manno-Heptose 7-phosphate (R05645, EC 5.3.1.28). Catalysed by D-sedoheptulose 7-phosphate isomerase: gmhA (C3026_01050).
(2) D-glycero-beta-D-manno-Heptose 7-phosphate <=> D-glycero-beta-D-manno-Heptose 1,7-bisphosphate. ATP + D-glycero-beta-D-manno-Heptose 7-phosphate <=> ADP + D-glycero-beta-D-manno-Heptose 1,7-bisphosphate (R05646, EC 2.7.1.167). Catalysed by D-beta-D-heptose 7-phosphate kinase / D-beta-D-heptose 1-phosphate adenosyltransferase: C3026_16675.
(3) D-glycero-beta-D-manno-Heptose 1,7-bisphosphate <=> D-glycero-beta-D-manno-Heptose 1-phosphate. D-glycero-beta-D-manno-Heptose 1,7-bisphosphate + H2O <=> D-glycero-beta-D-manno-Heptose 1-phosphate + Orthophosphate (R05647, EC 3.1.3.82). Catalysed by D-glycero-D-manno-heptose 1,7-bisphosphate phosphatase: C3026_00930.
(4) D-glycero-beta-D-manno-Heptose 1-phosphate <=> ADP-D-glycero-beta-D-manno-heptose. ATP + D-glycero-beta-D-manno-Heptose 1-phosphate <=> Diphosphate + ADP-D-glycero-beta-D-manno-heptose (R05644, EC 2.7.7.70). Catalysed by D-beta-D-heptose 7-phosphate kinase / D-beta-D-heptose 1-phosphate adenosyltransferase: C3026_16675.
(5) ADP-D-glycero-beta-D-manno-heptose <=> ADP-L-glycero-beta-D-manno-heptose (R05176, EC 5.1.3.20). Catalysed by ADP-L-glycero-D-manno-heptose 6-epimerase: rfaD (C3026_19620).

[NAD biosynthesis, aspartate => quinolinate => NAD (module M00115, complete in this genome)]
(1) L-Aspartate <=> Iminoaspartate. L-Aspartate + Oxygen <=> Iminoaspartate + Hydrogen peroxide (R00481, EC 1.4.3.16). Catalysed by L-aspartate oxidase: C3026_14260.
(2) Iminoaspartate <=> Quinolinate. Quinolinate + 2 H2O + Orthophosphate <=> Iminoaspartate + Glycerone phosphate (R04292, EC 2.5.1.72). Catalysed by quinolinate synthase: C3026_03790.
(3) Quinolinate <=> Nicotinate D-ribonucleotide. Nicotinate D-ribonucleotide + Diphosphate + CO2 <=> Quinolinate + 5-Phospho-alpha-D-ribose 1-diphosphate (R03348, EC 2.4.2.19). Catalysed by nicotinate-nucleotide pyrophosphorylase (carboxylating): C3026_00450.
(4) Nicotinate D-ribonucleotide <=> Deamino-NAD+. ATP + Nicotinate D-ribonucleotide <=> Diphosphate + Deamino-NAD+ (R03005, EC 2.7.7.1, 2.7.7.18). Catalysed by nicotinate-nucleotide adenylyltransferase: C3026_03195; HTH-type transcriptional regulator, transcriptional repressor of NAD biosynthesis genes: C3026_23720.
(5) Deamino-NAD+ <=> NAD+. ATP + Deamino-NAD+ + Ammonia <=> AMP + Diphosphate + NAD+ (R00189, EC 6.3.1.5). Catalysed by NAD+ synthase: nadE (C3026_09940).

[Pantothenate biosynthesis, valine/L-aspartate => pantothenate (module M00119, complete in this genome)]
(1) L-Valine <=> 3-Methyl-2-oxobutanoic acid. Reaction R01214 (C3026_20420), as in step 5 of module M00019.
(2) 3-Methyl-2-oxobutanoic acid <=> 2-Dehydropantoate. 5,10-Methylenetetrahydrofolate + 3-Methyl-2-oxobutanoic acid + H2O <=> Tetrahydrofolate + 2-Dehydropantoate (R01226, EC 2.1.2.11). Catalysed by 3-methyl-2-oxobutanoate hydroxymethyltransferase: panB (C3026_00575).
(3) 2-Dehydropantoate <=> (R)-Pantoate. (R)-Pantoate + NADP+ <=> 2-Dehydropantoate + NADPH + H+ (R02472, EC 1.1.1.169). Catalysed by 2-dehydropantoate 2-reductase: C3026_02075.
(4) New starting compound: L-Aspartate <=> beta-Alanine. L-Aspartate <=> beta-Alanine + CO2 (R00489, EC 4.1.1.11, 4.1.1.15). Catalysed by aspartate 1-decarboxylase: C3026_00560; glutamate decarboxylase: C3026_08645, C3026_19055.
(5) (R)-Pantoate + beta-Alanine <=> Pantothenate. ATP + (R)-Pantoate + beta-Alanine <=> AMP + Diphosphate + Pantothenate (R02473, EC 6.3.2.1). Catalysed by pantoate--beta-alanine ligase: panC (C3026_00570).

[Coenzyme A biosynthesis, pantothenate => CoA (module M00120, complete in this genome)]
(1) Pantothenate <=> D-4'-Phosphopantothenate. ATP + Pantothenate <=> ADP + D-4'-Phosphopantothenate (R03018, EC 2.7.1.33). Catalysed by type I pantothenate kinase: C3026_21470.
(2) D-4'-Phosphopantothenate <=> (R)-4'-Phosphopantothenoyl-L-cysteine. CTP + D-4'-Phosphopantothenate + L-Cysteine <=> CMP + Diphosphate + (R)-4'-Phosphopantothenoyl-L-cysteine (R04231, EC 6.3.2.5). Catalysed by phosphopantothenoylcysteine decarboxylase / phosphopantothenate---cysteine ligase: C3026_19720.
(3) (R)-4'-Phosphopantothenoyl-L-cysteine <=> Pantetheine 4'-phosphate. (R)-4'-Phosphopantothenoyl-L-cysteine <=> Pantetheine 4'-phosphate + CO2 (R03269, EC 4.1.1.36). Catalysed by phosphopantothenoylcysteine decarboxylase / phosphopantothenate---cysteine ligase: C3026_19720.
(4) Pantetheine 4'-phosphate <=> Dephospho-CoA. ATP + Pantetheine 4'-phosphate <=> Diphosphate + Dephospho-CoA (R03035, EC 2.7.7.3). Catalysed by pantetheine-phosphate adenylyltransferase: coaD (C3026_19695).
(5) Dephospho-CoA <=> CoA. ATP + Dephospho-CoA <=> ADP + CoA (R00130, EC 2.7.1.24). Catalysed by dephospho-CoA kinase: coaE (C3026_00420).

[Biotin biosynthesis, pimeloyl-ACP/CoA => biotin (module M00123, complete in this genome)]
(1) Pimeloyl-[acyl-carrier protein] <=> 8-Amino-7-oxononanoate. Pimeloyl-[acyl-carrier protein] + L-Alanine <=> 8-Amino-7-oxononanoate + Acyl-carrier protein + CO2 (R10124, EC 2.3.1.47). Catalysed by 8-amino-7-oxononanoate synthase: C3026_04930.
(2) New starting compound: Pimeloyl-CoA <=> 8-Amino-7-oxononanoate. Pimeloyl-CoA + L-Alanine <=> 8-Amino-7-oxononanoate + CoA + CO2 (R03210, EC 2.3.1.47). Catalysed by 8-amino-7-oxononanoate synthase: C3026_04930.
(3) 8-Amino-7-oxononanoate <=> 7,8-Diaminononanoate. S-Adenosyl-L-methionine + 8-Amino-7-oxononanoate <=> S-Adenosyl-4-methylthio-2-oxobutanoate + 7,8-Diaminononanoate (R03231, EC 2.6.1.62). Catalysed by adenosylmethionine---8-amino-7-oxononanoate aminotransferase: C3026_04920.
(4) 7,8-Diaminononanoate <=> Dethiobiotin. ATP + 7,8-Diaminononanoate + CO2 <=> ADP + Orthophosphate + Dethiobiotin (R03182, EC 6.3.3.3). Catalysed by dethiobiotin synthetase: bioD (C3026_04940), C3026_09175.
(5) Dethiobiotin <=> Biotin. Dethiobiotin + Sulfur donor + 2 S-Adenosyl-L-methionine + 2 e- + 2 H+ <=> Biotin + 2 L-Methionine + 2 5'-Deoxyadenosine (R01078, EC 2.8.1.6). Catalysed by biotin synthase: C3026_04925.

[Ascorbate degradation, ascorbate => D-xylulose-5P (module M00550, complete in this genome)]
(1) Ascorbate <=> L-Ascorbate 6-phosphate. Protein N(pi)-phospho-L-histidine + Ascorbate <=> Protein histidine + L-Ascorbate 6-phosphate (R07671, EC 2.7.1.194). Catalysed by ascorbate PTS system EIIA or EIIAB component: C3026_22660; ascorbate PTS system EIIB component: C3026_22655; ascorbate PTS system EIIC component: C3026_22650.
(2) L-Ascorbate 6-phosphate <=> 3-Dehydro-L-gulonate 6-phosphate. L-Ascorbate 6-phosphate + H2O <=> 3-Dehydro-L-gulonate 6-phosphate (R07677, EC 3.1.1.-). Catalysed by L-ascorbate 6-phosphate lactonase: C3026_22645.
(3) 3-Dehydro-L-gulonate 6-phosphate <=> L-Xylulose 5-phosphate. 3-Dehydro-L-gulonate 6-phosphate + H+ <=> L-Xylulose 5-phosphate + CO2 (R07125, EC 4.1.1.85). Catalysed by 3-dehydro-L-gulonate-6-phosphate decarboxylase: sgbH (C3026_19415), ulaD (C3026_22665).
(4) L-Xylulose 5-phosphate <=> L-Ribulose 5-phosphate. L-Ribulose 5-phosphate <=> L-Xylulose 5-phosphate (R03244, EC 5.1.3.22). Catalysed by L-ribulose-5-phosphate 3-epimerase: C3026_19420, C3026_22670.
(5) L-Ribulose 5-phosphate <=> D-Xylulose 5-phosphate (R05850, EC 5.1.3.4). Catalysed by L-ribulose-5-phosphate 4-epimerase: araD (C3026_19425), araD (C3026_22675).

[Galactonate degradation, De Ley-Doudoroff pathway, galactonate => glycerate-3P (module M00552, complete in this genome)]
(1) D-Galactonate <=> 2-Dehydro-3-deoxy-D-galactonate. D-Galactonate <=> 2-Dehydro-3-deoxy-D-galactonate + H2O (R03033, EC 4.2.1.6). Catalysed by galactonate dehydratase: C3026_20015.
(2) 2-Dehydro-3-deoxy-D-galactonate <=> 2-Dehydro-3-deoxy-6-phospho-D-galactonate. ATP + 2-Dehydro-3-deoxy-D-galactonate <=> ADP + 2-Dehydro-3-deoxy-6-phospho-D-galactonate (R03387, EC 2.7.1.58). Catalysed by 2-dehydro-3-deoxygalactonokinase: C3026_20025.
(3) 2-Dehydro-3-deoxy-6-phospho-D-galactonate <=> D-Glyceraldehyde 3-phosphate. 2-Dehydro-3-deoxy-6-phospho-D-galactonate <=> Pyruvate + D-Glyceraldehyde 3-phosphate (R01064, EC 4.1.2.21). Catalysed by 2-dehydro-3-deoxyphosphogalactonate aldolase: C3026_20020.
(4) D-Glyceraldehyde 3-phosphate <=> 3-Phospho-D-glyceroyl phosphate. Reaction R01061 (C3026_10150), as in step 6 of module M00001.
(5) 3-Phospho-D-glyceroyl phosphate <=> 3-Phospho-D-glycerate. Reaction R01512 (C3026_16030), as in step 7 of module M00001.

[Dissimilatory nitrate reduction, nitrate => ammonia (module M00530, complete in this genome)]
(1) Nitrate <=> Nitrite. Nitrite + Acceptor + H2O <=> Nitrate + Reduced acceptor (R00798, EC 1.7.99.-). Catalysed by nitrate reductase / nitrite oxidoreductase, alpha subunit: narZ (C3026_07200), narZ (C3026_08520); nitrate reductase / nitrite oxidoreductase, beta subunit: narH (C3026_07205), narH (C3026_08515); nitrate reductase gamma subunit: narI (C3026_07215), narI (C3026_08505); nitrate reductase (cytochrome): C3026_12325; nitrate reductase (cytochrome), electron transfer subunit: napB (C3026_12310). Alternatively: Nitrate + Hydroquinone <=> Nitrite + Quinone + H2O (R09497, EC 1.7.5.1). Catalysed by nitrate reductase / nitrite oxidoreductase, alpha subunit: narZ; nitrate reductase / nitrite oxidoreductase, beta subunit: narH; nitrate reductase gamma subunit: narI. Alternatively: 2 Ferrocytochrome + Nitrate <=> 2 Ferricytochrome + Nitrite + H2O (R03071, EC 1.9.6.1). Catalysed by nitrate reductase (cytochrome): C3026_12325.
(2) Nitrite <=> Ammonia. Ammonia + 3 NAD+ + 2 H2O <=> Nitrite + 3 NADH + 3 H+ (R00787, EC 1.7.1.15). Catalysed by nitrite reductase (NADH) large subunit: C3026_18275; nitrite reductase (NADH) small subunit: nirD (C3026_18280). Alternatively: Ammonia + 2 H2O + 6 Ferricytochrome c <=> Nitrite + 6 Ferrocytochrome c + 6 H+ (R05712, EC 1.7.2.2). Catalysed by nitrite reductase (cytochrome c-552): nrfA (C3026_22000).

[Galacturonate degradation, bacteria, galacturonate => pyruvate + glyceraldehyde-3P (module M00631, complete in this genome)]
(1) D-Galacturonate <=> D-Tagaturonate (R01983, EC 5.3.1.12). Catalysed by glucuronate isomerase: C3026_16885.
(2) D-Tagaturonate <=> D-Altronate. D-Altronate + NAD+ <=> D-Tagaturonate + NADH + H+ (R02555, EC 1.1.1.58). Catalysed by tagaturonate reductase: C3026_08795.
(3) D-Altronate <=> 2-Dehydro-3-deoxy-D-gluconate. D-Altronate <=> 2-Dehydro-3-deoxy-D-gluconate + H2O (R01540, EC 4.2.1.7). Catalysed by altronate hydrolase: C3026_16880.
(4) 2-Dehydro-3-deoxy-D-gluconate <=> 2-Dehydro-3-deoxy-6-phospho-D-gluconate. Reaction R01541 (C3026_19105), as in step 4 of module M00061.
(5) 2-Dehydro-3-deoxy-6-phospho-D-gluconate <=> Pyruvate + D-Glyceraldehyde 3-phosphate. Reaction R05605 (C3026_10540), as in step 5 of module M00061.

[Arginine succinyltransferase pathway, arginine => glutamate (module M00879, complete in this genome)]
(1) L-Arginine <=> N2-Succinyl-L-arginine. Succinyl-CoA + L-Arginine <=> CoA + N2-Succinyl-L-arginine (R00832, EC 2.3.1.109). Catalysed by arginine N-succinyltransferase: C3026_09980.
(2) N2-Succinyl-L-arginine <=> N2-Succinyl-L-ornithine. N2-Succinyl-L-arginine + 2 H2O <=> N2-Succinyl-L-ornithine + CO2 + 2 Ammonia (R04189, EC 3.5.3.23). Catalysed by succinylarginine dihydrolase: C3026_09970.
(3) N2-Succinyl-L-ornithine <=> N-Succinyl-L-glutamate 5-semialdehyde. N2-Succinyl-L-ornithine + 2-Oxoglutarate <=> N-Succinyl-L-glutamate 5-semialdehyde + L-Glutamate (R04217, EC 2.6.1.81). Catalysed by succinylornithine aminotransferase: C3026_09985.
(4) N-Succinyl-L-glutamate 5-semialdehyde <=> N-Succinyl-L-glutamate. N-Succinyl-L-glutamate 5-semialdehyde + NAD+ + H2O <=> N-Succinyl-L-glutamate + NADH + H+ (R05049, EC 1.2.1.71). Catalysed by succinylglutamic semialdehyde dehydrogenase: astD (C3026_09975).
